One subsystem of Path2Models BMID000000142427, a genome-scale metabolic model of Azotobacter vinelandii CA: 5 reactions and 8 genes.
The model assigns no subsystems; reactions are grouped by the KEGG pathway of their KEGG reaction, so a group may be only a fragment of its pathway. Arrows are two-way because the pipeline did not curate directions.

reaction | equation | compartment | EC | gene rule | PMID
5,10-Methylenetetrahydrofolate:glycine hydroxymethyltransferase | (6R)-5,10-methylenetetrahydrofolate + H2O + glycine <=> L-serine + (6S)-5,6,7,8-tetrahydrofolate | intracellular | 2.1.2.1 | AvCA_40970 or AvCA_26050 or AvCA_31840 or AvCA_47280 | -
(5-Glutamyl)-peptide:amino-acid 5-glutamyltransferase | H2O + gamma-Glutamyl-beta-cyanoalanine <=> H(+) + 3-cyano-L-alaninate + L-glutamate | intracellular | 2.3.2.2 | AvCA_03460 | -
gamma-Glutamyl-beta-aminopropiononitrile amidohydrolase | H2O + gamma-glutamyl-beta-aminopropiononitrile <=> ‚âàí‚â§-aminopropionitrile + L-glutamate | intracellular | 2.3.2.2 | AvCA_03460 | -
L-Asparagine amidohydrolase | NH4(+) + L-aspartate(1-) <=> L-asparagine zwitterion + H2O | intracellular | 3.5.1.1, 3.5.1.38, 3.5.5.4 | AvCA_01180 or AvCA_07280 or AvCA_34960 | -
L-aspartate:ammonia ligase (AMP-forming) | H(+) + diphosphate(3-) + AMP + L-asparagine zwitterion <=> NH4(+) + ATP + L-aspartate(1-) | intracellular | 6.3.1.1, 6.3.5.4 | AvCA_01180 or AvCA_07280 or AvCA_34960 | -

Subsystem: Cyanoamino acid metabolism